Pathway: Microbial metabolism in diverse environments - Burkholderia territorii (part 3 of 3)
KEGG pathway btei01120
Organism: Burkholderia territorii (Prokaryotes > Bacteria > Betaproteobacteria > Burkholderia)
Projected from a reference pathway through KEGG orthologs, so not all of it need apply to this organism.

[Further reactions]
- L-Homoserine <=> L-Aspartate 4-semialdehyde. L-Homoserine + NADP+ <=> L-Aspartate 4-semialdehyde + NADPH + H+ (R01775, EC 1.1.1.3). Catalysed by homoserine dehydrogenase: WS51_19665.
- L-Homoserine <=> O-Succinyl-L-homoserine. Succinyl-CoA + L-Homoserine <=> CoA + O-Succinyl-L-homoserine (R01777, EC 2.3.1.46). Catalysed by homoserine O-acetyltransferase/O-succinyltransferase: metX (WS51_25855).
- Testosterone <=> Androstenedione. Testosterone + NAD+ <=> Androstenedione + NADH + H+ (R01836, EC 1.1.1.51). Catalysed by 3(or 17)beta-hydroxysteroid dehydrogenase: WS51_05535.
- Androstenedione <=> Androsta-1,4-diene-3,17-dione. Androstenedione + Acceptor <=> Androsta-1,4-diene-3,17-dione + Reduced acceptor (R09884, EC 1.3.99.4). Catalysed by 3-oxosteroid 1-dehydrogenase: WS51_05855.
- Androsta-1,4-diene-3,17-dione <=> 9alpha-Hydroxyandrosta-1,4-diene-3,17-dione. Androsta-1,4-diene-3,17-dione + 2 Reduced ferredoxin + 2 H+ + Oxygen <=> 9alpha-Hydroxyandrosta-1,4-diene-3,17-dione + 2 Oxidized ferredoxin + H2O (R09860, EC 1.14.15.30). Catalysed by 3-ketosteroid 9alpha-monooxygenase subunit A: WS51_05735; 3-ketosteroid 9alpha-monooxygenase subunit B: WS51_05845.
- 3-Hydroxy-9,10-secoandrosta-1,3,5(10)-triene-9,17-dione <=> 3,4-Dihydroxy-9,10-secoandrosta-1,3,5(10)-triene-9,17-dione. 3-Hydroxy-9,10-secoandrosta-1,3,5(10)-triene-9,17-dione + Reduced FMN + Oxygen <=> 3,4-Dihydroxy-9,10-secoandrosta-1,3,5(10)-triene-9,17-dione + FMN + H2O (R09819, EC 1.14.14.12). Catalysed by 3-hydroxy-9,10-secoandrosta-1,3,5(10)-triene-9,17-dione monooxygenase: WS51_05860.
- 3,4-Dihydroxy-9,10-secoandrosta-1,3,5(10)-triene-9,17-dione <=> 3-Hydroxy-5,9,17-trioxo-4,5:9,10-disecoandrosta-1(10),2-dien-4-oate. 3,4-Dihydroxy-9,10-secoandrosta-1,3,5(10)-triene-9,17-dione + Oxygen <=> 3-Hydroxy-5,9,17-trioxo-4,5:9,10-disecoandrosta-1(10),2-dien-4-oate (R04597, EC 1.13.11.25). Catalysed by 3,4-dihydroxy-9,10-secoandrosta-1,3,5(10)-triene-9,17-dione 4,5-dioxygenase: WS51_05820.
- Links 3-Hydroxy-5,9,17-trioxo-4,5:9,10-disecoandrosta-1(10),2-dien-4-oate and 3-[(3aS,4S,7aS)-7a-Methyl-1,5-dioxo-octahydro-1H-inden-4-yl]propanoate. 3-Hydroxy-5,9,17-trioxo-4,5:9,10-disecoandrosta-1(10),2-dien-4-oate + H2O <=> 3-[(3aS,4S,7aS)-7a-Methyl-1,5-dioxo-octahydro-1H-inden-4-yl]propanoate + (2Z,4Z)-2-Hydroxyhexa-2,4-dienoate (R09883, EC 3.7.1.17). Catalysed by 4,5:9,10-diseco-3-hydroxy-5,9,17-trioxoandrosta-1(10),2-diene-4-oate hydrolase: WS51_05675.
- 3-[(3aS,4S,7aS)-7a-Methyl-1,5-dioxo-octahydro-1H-inden-4-yl]propanoate <=> 3-[(3aS,4S,7aS)-7a-Methyl-1,5-dioxo-octahydro-1H-inden-4-yl]propanoyl-CoA. ATP + 3-[(3aS,4S,7aS)-7a-Methyl-1,5-dioxo-octahydro-1H-inden-4-yl]propanoate + CoA <=> AMP + Diphosphate + 3-[(3aS,4S,7aS)-7a-Methyl-1,5-dioxo-octahydro-1H-inden-4-yl]propanoyl-CoA (R10769, EC 6.2.1.41). Catalysed by HIP---CoA ligase: WS51_05840.
- 3-[(3aS,4S,7aS)-7a-Methyl-1,5-dioxo-octahydro-1H-inden-4-yl]propanoyl-CoA <=> 3-[(3aS,4S,5R,7aS)-5-Hydroxy-7a-methyl-1-oxooctahydro-1H-inden-4-yl]propanoyl-CoA (R13475, EC 1.1.-.-). Catalysed by hydroxylacyl dehydrogenase: WS51_05760.
- Testosterone <=> Androstenedione. Testosterone + NADP+ <=> Androstenedione + NADPH + H+ (R01838, EC 1.1.1.51). Catalysed by 3(or 17)beta-hydroxysteroid dehydrogenase: WS51_05535.
- (S)-Lactaldehyde <=> (S)-Lactate. (S)-Lactaldehyde + NAD+ + H2O <=> (S)-Lactate + NADH + H+ (R01446, EC 1.2.1.22). Catalysed by lactaldehyde dehydrogenase / glycolaldehyde dehydrogenase: WS51_00875.
- 2,4-Diketo-3-deoxy-L-fuconate <=> (S)-Lactate. 2,4-Diketo-3-deoxy-L-fuconate + H2O <=> (S)-Lactate + Pyruvate (R10691, EC 3.7.1.26). Catalysed by 2,4-didehydro-3-deoxy-L-rhamnonate hydrolase: WS51_00125, WS51_08445, WS51_10235.
- D-Mannonate <=> D-Fructuronate. D-Mannonate + NAD+ <=> D-Fructuronate + NADH + H+ (R02454, EC 1.1.1.57). Catalysed by fructuronate reductase: WS51_09205.
- 4-Hydroxyphenylacetate <=> 3,4-Dihydroxyphenylacetate. 4-Hydroxyphenylacetate + Oxygen + NADH + H+ <=> 3,4-Dihydroxyphenylacetate + NAD+ + H2O (R02698, EC 1.14.14.9). Catalysed by flavin reductase (NADH): WS51_01665, WS51_01730.
- N-Succinyl-LL-2,6-diaminoheptanedioate <=> LL-2,6-Diaminoheptanedioate. N-Succinyl-LL-2,6-diaminoheptanedioate + H2O <=> Succinate + LL-2,6-Diaminoheptanedioate (R02734, EC 3.5.1.18). Catalysed by succinyl-diaminopimelate desuccinylase: WS51_20495.
- LL-2,6-Diaminoheptanedioate <=> meso-2,6-Diaminoheptanedioate (R02735, EC 5.1.1.7). Catalysed by diaminopimelate epimerase: WS51_25785.
- meso-2,6-Diaminoheptanedioate <=> L-Lysine. meso-2,6-Diaminoheptanedioate <=> L-Lysine + CO2 (R00451, EC 4.1.1.20). Catalysed by diaminopimelate decarboxylase: WS51_07680.
- 4-Hydroxy-3-methoxy-benzaldehyde <=> Vanillate. 4-Hydroxy-3-methoxy-benzaldehyde + NAD+ + H2O <=> Vanillate + NADH + H+ (R05699, EC 1.2.1.67). Catalysed by vanillin dehydrogenase: WS51_10600.
- Vanillate <=> 3,4-Dihydroxybenzoate. Vanillate + Oxygen + NADH + H+ <=> 3,4-Dihydroxybenzoate + NAD+ + H2O + Formaldehyde (R05274, EC 1.14.13.82). Catalysed by vanillate monooxygenase: WS51_09170; vanillate monooxygenase ferredoxin subunit: WS51_09175.
- 2-Carboxy-2,5-dihydro-5-oxofuran-2-acetate <=> 3-Carboxy-cis,cis-muconate (R03307, EC 5.5.1.2). Catalysed by 3-carboxy-cis,cis-muconate cycloisomerase: WS51_00255.
- 2-Carboxy-2,5-dihydro-5-oxofuran-2-acetate <=> 2-Oxo-2,3-dihydrofuran-5-acetate. 2-Carboxy-2,5-dihydro-5-oxofuran-2-acetate <=> 2-Oxo-2,3-dihydrofuran-5-acetate + CO2 (R03470, EC 4.1.1.44). Catalysed by 4-carboxymuconolactone decarboxylase: WS51_00265, WS51_01945, WS51_03740, WS51_19610.
- 3-Hydroxy-3-(4-methylpent-3-en-1-yl)glutaryl-CoA <=> 7-Methyl-3-oxo-6-octenoyl-CoA. 3-Hydroxy-3-(4-methylpent-3-en-1-yl)glutaryl-CoA <=> 7-Methyl-3-oxo-6-octenoyl-CoA + Acetate (R08090, EC 4.1.3.4). Catalysed by hydroxymethylglutaryl-CoA lyase: WS51_10020, WS51_19005, WS51_22845, WS51_25125.
- 7-Methyl-3-oxo-6-octenoyl-CoA <=> 5-Methylhex-4-enoyl-CoA + Acetyl-CoA. 7-Methyl-3-oxo-6-octenoyl-CoA + CoA <=> 5-Methylhex-4-enoyl-CoA + Acetyl-CoA (R08091, EC 2.3.1.16). Catalysed by acetyl-CoA acyltransferase: WS51_05750, WS51_05780, WS51_19905, WS51_23970.
- (2E)-5-Methylhexa-2,4-dienoyl-CoA <=> 3-Hydroxy-5-methylhex-4-enoyl-CoA. (2E)-5-Methylhexa-2,4-dienoyl-CoA + H2O <=> 3-Hydroxy-5-methylhex-4-enoyl-CoA (R08093, EC 4.2.1.17). Catalysed by enoyl-CoA hydratase: WS51_13065.
- 5-Methyl-3-oxo-4-hexenoyl-CoA <=> 3-Methylcrotonyl-CoA. 5-Methyl-3-oxo-4-hexenoyl-CoA + CoA <=> 3-Methylcrotonyl-CoA + Acetyl-CoA (R08095, EC 2.3.1.16). Catalysed by acetyl-CoA acyltransferase: WS51_05750, WS51_05780, WS51_19905, WS51_23970.
- 4-Hydroxyphenylglyoxylate <=> 4-Hydroxybenzaldehyde. 4-Hydroxyphenylglyoxylate <=> 4-Hydroxybenzaldehyde + CO2 (R02672, EC 4.1.1.7). Catalysed by benzoylformate decarboxylase: WS51_23355.
- 2-Chloromaleylacetate <=> 2-Maleylacetate. 2-Chloromaleylacetate + NADH <=> 2-Maleylacetate + NAD+ + Cl- (R05355, EC 1.3.1.32). Catalysed by maleylacetate reductase: WS51_01150.
- 2-Aminoethylphosphonate <=> Phosphonoacetaldehyde. 2-Aminoethylphosphonate + Pyruvate <=> Phosphonoacetaldehyde + L-Alanine (R04152, EC 2.6.1.37). Catalysed by 2-aminoethylphosphonate-pyruvate transaminase: WS51_03910, WS51_09450, WS51_26140.
- O-Phospho-L-serine <=> 3-Phosphonooxypyruvate. O-Phospho-L-serine + 2-Oxoglutarate <=> 3-Phosphonooxypyruvate + L-Glutamate (R04173, EC 2.6.1.52). Catalysed by phosphoserine aminotransferase: WS51_15460.
- 2,3,4,5-Tetrahydrodipicolinate <=> (2S,4S)-4-Hydroxy-2,3,4,5-tetrahydrodipicolinate. 2,3,4,5-Tetrahydrodipicolinate + NAD+ + H2O <=> (2S,4S)-4-Hydroxy-2,3,4,5-tetrahydrodipicolinate + NADH + H+ (R04198, EC 1.17.1.8). Catalysed by 4-hydroxy-tetrahydrodipicolinate reductase: WS51_07345, WS51_13580.
- 2,3,4,5-Tetrahydrodipicolinate <=> (2S,4S)-4-Hydroxy-2,3,4,5-tetrahydrodipicolinate. 2,3,4,5-Tetrahydrodipicolinate + NADP+ + H2O <=> (2S,4S)-4-Hydroxy-2,3,4,5-tetrahydrodipicolinate + NADPH + H+ (R04199, EC 1.17.1.8). Catalysed by 4-hydroxy-tetrahydrodipicolinate reductase: WS51_07345, WS51_13580.
- 3-Chloro-cis,cis-muconate <=> Protoanemonin. 3-Chloro-cis,cis-muconate <=> Protoanemonin + Hydrochloric acid + CO2 (R05390, EC 5.5.1.1). Catalysed by muconate cycloisomerase: WS51_02325, WS51_27235.
- Protoanemonin <=> cis-Acetylacrylate. Protoanemonin + H2O <=> cis-Acetylacrylate (R05510, EC 3.1.1.45). Catalysed by carboxymethylenebutenolidase: WS51_02805.
- 2-Bromomaleylacetate <=> 2-Maleylacetate. 2-Bromomaleylacetate + NADH + H+ <=> 2-Maleylacetate + NAD+ + Bromide (R07781, EC 1.3.1.32). Catalysed by maleylacetate reductase: WS51_01150.
- 2,3,4,5-Tetrahydrodipicolinate <=> N-Succinyl-2-L-amino-6-oxoheptanedioate. Succinyl-CoA + 2,3,4,5-Tetrahydrodipicolinate + H2O <=> CoA + N-Succinyl-2-L-amino-6-oxoheptanedioate (R04365, EC 2.3.1.117). Catalysed by 2,3,4,5-tetrahydropyridine-2,6-dicarboxylate N-succinyltransferase: WS51_20485.
- N-Succinyl-LL-2,6-diaminoheptanedioate <=> N-Succinyl-2-L-amino-6-oxoheptanedioate. N-Succinyl-LL-2,6-diaminoheptanedioate + 2-Oxoglutarate <=> N-Succinyl-2-L-amino-6-oxoheptanedioate + L-Glutamate (R04475, EC 2.6.1.17). Catalysed by acetylornithine/N-succinyldiaminopimelate aminotransferase: argD (WS51_22900); N-succinyldiaminopimelate aminotransferase: WS51_20480.
- 4-Carboxy-4-hydroxy-2-oxoadipate <=> (1E,3E)-4-Hydroxybuta-1,3-diene-1,2,4-tricarboxylate. 4-Carboxy-4-hydroxy-2-oxoadipate <=> (1E)-4-Oxobut-1-ene-1,2,4-tricarboxylate + H2O (R04478, EC 4.2.1.83). Catalysed by 4-oxalmesaconate hydratase: WS51_29480.
- cis-4-Carboxymethylenebut-2-en-4-olide <=> 2-Maleylacetate. cis-4-Carboxymethylenebut-2-en-4-olide + H2O <=> 2-Maleylacetate (R03893, EC 3.1.1.45). Catalysed by carboxymethylenebutenolidase: WS51_02805.
- 3-Sulfocatechol <=> 2-Hydroxymuconate. 3-Sulfocatechol + Oxygen + H2O <=> 2-Hydroxymuconate + Sulfite (R07795, EC 1.13.11.2). Catalysed by catechol 2,3-dioxygenase: WS51_00545.
- Ethanol <=> Acetaldehyde. Ethanol + 2 Ferricytochrome c <=> 2 Ferrocytochrome c + Acetaldehyde + 2 H+ (R05198, EC 1.1.2.8). Catalysed by alcohol dehydrogenase (cytochrome c): WS51_29325.
- 2-Chloroethanol <=> Chloroacetaldehyde. 2-Chloroethanol + 2 Ferricytochrome c <=> Chloroacetaldehyde + 2 Ferrocytochrome c + 2 H+ (R05285, EC 1.1.2.8). Catalysed by alcohol dehydrogenase (cytochrome c): WS51_29325.
- Chloroacetaldehyde <=> Chloroacetic acid. Chloroacetaldehyde + NAD+ + H2O <=> Chloroacetic acid + NADH + H+ (R05286, EC 1.2.1.3). Catalysed by aldehyde dehydrogenase (NAD+): WS51_01145, WS51_19250, WS51_22345, WS51_28700.
- Chloroacetic acid <=> Glycolate. Chloroacetic acid + H2O <=> Glycolate + Hydrochloric acid (R05287, EC 3.8.1.2, 3.8.1.3). Catalysed by 2-haloacid dehalogenase: WS51_20590, WS51_28745; haloacetate dehalogenase: WS51_25150.
- 4-Methylmuconolactone <=> 3-Methyl-cis,cis-hexadienedioate (R05300, EC 5.5.1.1). Catalysed by muconate cycloisomerase: WS51_02325, WS51_27235.
- trans-3-Chloro-2-propene-1-ol <=> trans-3-Chloroallyl aldehyde. trans-3-Chloro-2-propene-1-ol + NAD+ <=> trans-3-Chloroallyl aldehyde + NADH + H+ (R05233, EC 1.1.1.1). Catalysed by S-(hydroxymethyl)glutathione dehydrogenase / alcohol dehydrogenase: WS51_28960; alcohol dehydrogenase, propanol-preferring: WS51_05475, WS51_08530, WS51_19265, WS51_27685.
- trans-3-Chloroallyl aldehyde <=> trans-3-Chloroacrylic acid. trans-3-Chloroallyl aldehyde + H2O <=> trans-3-Chloroacrylic acid + 2 H+ (R05237, EC 1.2.1.3). Catalysed by aldehyde dehydrogenase (NAD+): WS51_01145, WS51_19250, WS51_22345, WS51_28700.
- cis-3-Chloro-2-propene-1-ol <=> cis-3-Chloroallyl aldehyde. cis-3-Chloro-2-propene-1-ol + NAD+ <=> cis-3-Chloroallyl aldehyde + NADH + H+ (R05234, EC 1.1.1.1). Catalysed by S-(hydroxymethyl)glutathione dehydrogenase / alcohol dehydrogenase: WS51_28960; alcohol dehydrogenase, propanol-preferring: WS51_05475, WS51_08530, WS51_19265, WS51_27685.
- cis-3-Chloroallyl aldehyde <=> cis-3-Chloroacrylic acid. cis-3-Chloroallyl aldehyde + H2O <=> cis-3-Chloroacrylic acid + 2 H+ (R05238, EC 1.2.1.3). Catalysed by aldehyde dehydrogenase (NAD+): WS51_01145, WS51_19250, WS51_22345, WS51_28700.
- 3-Vinylcatechol <=> 2-Hydroxy-6-oxoocta-2,4,7-trienoate. 3-Vinylcatechol + Oxygen <=> 2-Hydroxy-6-oxoocta-2,4,7-trienoate (R05404, EC 1.13.11.2). Catalysed by catechol 2,3-dioxygenase: WS51_00545.
- 2-Hydroxy-6-oxoocta-2,4,7-trienoate <=> 2-Hydroxy-2,4-pentadienoate + Acrylic acid. 2-Hydroxy-6-oxoocta-2,4,7-trienoate + H2O <=> 2-Hydroxy-2,4-pentadienoate + Acrylic acid (R05362, EC 3.7.1.9). Catalysed by 2-hydroxymuconate-semialdehyde hydrolase: WS51_00585.
- Phenylacetaldehyde <=> Phenylacetic acid. Phenylacetaldehyde + NAD+ + H2O <=> Phenylacetic acid + NADH + H+ (R02536, EC 1.2.1.39). Catalysed by phenylacetaldehyde dehydrogenase: WS51_07260.
- Benzoylacetyl-CoA <=> Benzoyl-CoA. Benzoylacetyl-CoA + CoA <=> Benzoyl-CoA + Acetyl-CoA (R05506, EC 2.3.1.16). Catalysed by acetyl-CoA acyltransferase: WS51_05750, WS51_05780, WS51_19905, WS51_23970.
- 3-(3-Hydroxyphenyl)propanoic acid <=> 3-(2,3-Dihydroxyphenyl)propanoate. 3-(3-Hydroxyphenyl)propanoic acid + Oxygen + NADH + H+ <=> 3-(2,3-Dihydroxyphenyl)propanoate + H2O + NAD+ (R06786, EC 1.14.13.127). Catalysed by 3-(3-hydroxy-phenyl)propionate hydroxylase: WS51_00135, WS51_14365, WS51_15300.
- Phenylpropanoate <=> cis-3-(Carboxy-ethyl)-3,5-cyclo-hexadiene-1,2-diol. Phenylpropanoate + Oxygen + NADH + H+ <=> cis-3-(Carboxy-ethyl)-3,5-cyclo-hexadiene-1,2-diol + NAD+ (R06782, EC 1.14.12.19). Catalysed by 3-phenylpropionate/trans-cinnamate dioxygenase ferredoxin reductase component: WS51_06745; 3-phenylpropionate/trans-cinnamate dioxygenase ferredoxin component: WS51_06805.
- 4-Chlorocatechol <=> 3-Chloro-cis,cis-muconate. 4-Chlorocatechol + Oxygen <=> 3-Chloro-cis,cis-muconate (R04258, EC 1.13.11.1). Catalysed by catechol 1,2-dioxygenase: WS51_02320, WS51_27245.
- 4-Chlorocatechol <=> 5-Chloro-2-hydroxymuconic semialdehyde. 4-Chlorocatechol + Oxygen <=> 5-Chloro-2-hydroxymuconic semialdehyde (R05406, EC 1.13.11.2). Catalysed by catechol 2,3-dioxygenase: WS51_00545.
- cis-2-Chloro-4-carboxymethylenebut-2-en-1,4-olide <=> 2-Chloromaleylacetate. cis-2-Chloro-4-carboxymethylenebut-2-en-1,4-olide + H2O <=> 2-Chloromaleylacetate (R05511, EC 3.1.1.45). Catalysed by carboxymethylenebutenolidase: WS51_02805.
- trans-4-Carboxymethylenebut-2-en-4-olide <=> 2-Maleylacetate. trans-4-Carboxymethylenebut-2-en-4-olide + H2O <=> 2-Maleylacetate (R06838, EC 3.1.1.45). Catalysed by carboxymethylenebutenolidase: WS51_02805.
- Urea-1-carboxylate <=> CO2. Urea-1-carboxylate + H2O <=> 2 CO2 + 2 Ammonia (R00005, EC 3.5.1.54). Catalysed by allophanate hydrolase: WS51_26370.
- D-Mannonate <=> 2-Dehydro-3-deoxy-D-gluconate. D-Mannonate <=> 2-Dehydro-3-deoxy-D-gluconate + H2O (R05606, EC 4.2.1.8). Catalysed by mannonate dehydratase: WS51_09195.
- Ferulate <=> Feruloyl-CoA. Ferulate + CoA + ATP <=> Feruloyl-CoA + Products of ATP breakdown (R05744, EC 6.2.1.34). Catalysed by trans-feruloyl-CoA synthase: WS51_10595.
- N-Cyclohexylformamide <=> Cyclohexyl isocyanide. N-Cyclohexylformamide <=> Cyclohexyl isocyanide + H2O (R05771, EC 4.2.1.103). Catalysed by cyclohexyl-isocyanide hydratase: WS51_23710.
- 2,5-Dichloro-carboxymethylenebut-2-en-4-olide <=> 2,5-Dichloro-4-oxohex-2-enedioate. 2,5-Dichloro-carboxymethylenebut-2-en-4-olide + H2O <=> 2,5-Dichloro-4-oxohex-2-enedioate (R06835, EC 3.1.1.45). Catalysed by carboxymethylenebutenolidase: WS51_02805.
- 2,5-Dichloro-4-oxohex-2-enedioate <=> 2-Chloro-3-oxoadipate. 2,5-Dichloro-4-oxohex-2-enedioate + 2 NADH + 2 H+ <=> 2-Chloro-3-oxoadipate + Hydrochloric acid + 2 NAD+ (R06848, EC 1.3.1.32). Catalysed by maleylacetate reductase: WS51_01150.
- 4-Hydroxyphenacyl alcohol <=> 4-Hydroxybenzoate. 4-Hydroxyphenacyl alcohol + Oxygen <=> 4-Hydroxybenzoate + Formate (R01305, EC 1.13.11.41). Catalysed by 2,4'-dihydroxyacetophenone dioxygenase: WS51_04865.
- 1-Hydroxymethylnaphthalene <=> 1-Naphthaldehyde. 1-Hydroxymethylnaphthalene + NAD+ <=> 1-Naphthaldehyde + NADH + H+ (R06917, EC 1.1.1.1). Catalysed by S-(hydroxymethyl)glutathione dehydrogenase / alcohol dehydrogenase: WS51_28960; alcohol dehydrogenase, propanol-preferring: WS51_05475, WS51_08530, WS51_19265, WS51_27685.
- (2-Naphthyl)methanol <=> 2-Naphthaldehyde. (2-Naphthyl)methanol + NAD+ <=> 2-Naphthaldehyde + NADH + H+ (R06927, EC 1.1.1.1). Catalysed by S-(hydroxymethyl)glutathione dehydrogenase / alcohol dehydrogenase: WS51_28960; alcohol dehydrogenase, propanol-preferring: WS51_05475, WS51_08530, WS51_19265, WS51_27685.
- 2-Phenylacetamide <=> Phenylacetic acid. 2-Phenylacetamide + H2O <=> Phenylacetic acid + Ammonia (R02540, EC 3.5.1.4). Catalysed by amidase: WS51_01390, WS51_01680, WS51_06710, WS51_11780.
- Phenylacetonitrile <=> Phenylacetic acid. Phenylacetonitrile + 2 H2O <=> Phenylacetic acid + Ammonia (R07855, EC 3.5.5.1). Catalysed by nitrilase: WS51_13830.
- alpha-Oxo-benzeneacetic acid <=> Benzaldehyde. alpha-Oxo-benzeneacetic acid <=> Benzaldehyde + CO2 (R01764, EC 4.1.1.7). Catalysed by benzoylformate decarboxylase: WS51_23355.
- Thiobenzamide <=> Thiobenzamide S-oxide. Thiobenzamide + Oxygen + NADPH + H+ <=> Thiobenzamide S-oxide + NADP+ + H2O (R07836, EC 1.14.13.-). Catalysed by monooxygenase: WS51_01955.
- Thiobenzamide S-oxide <=> Thiobenzamide S,S-dioxide. Thiobenzamide S-oxide + NADPH + H+ + Oxygen <=> Thiobenzamide S,S-dioxide + NADP+ + H2O (R07837, EC 1.14.13.-). Catalysed by monooxygenase: WS51_01955.
- Benzonitrile <=> Benzoate. Benzonitrile + 2 H2O <=> Benzoate + Ammonia (R05591, EC 3.5.5.1). Catalysed by nitrilase: WS51_13830.
- Benzamide <=> Benzoate. Benzamide + H2O <=> Benzoate + Ammonia (R05590, EC 3.5.1.4). Catalysed by amidase: WS51_01390, WS51_01680, WS51_06710, WS51_11780.
- Trinitrotoluene <=> 4-Hydroxylamino-2,6-dinitrotoluene. Trinitrotoluene + 2 NADPH + 2 H+ <=> 4-Hydroxylamino-2,6-dinitrotoluene + 2 NADP+ + H2O (R08014, EC 1.-.-.-). Catalysed by N-ethylmaleimide reductase: WS51_09825, WS51_30310.
- Trinitrotoluene <=> 4-Hydroxylamino-2,6-dinitrotoluene. Trinitrotoluene + 2 NADH + 2 H+ <=> 4-Hydroxylamino-2,6-dinitrotoluene + 2 NAD+ + H2O (R08017, EC 1.-.-.-). Catalysed by N-ethylmaleimide reductase: WS51_09825, WS51_30310.
- Trinitrotoluene <=> 2-Hydroxylamino-4,6-dinitrotoluene. Trinitrotoluene + 2 NADH + 2 H+ <=> 2-Hydroxylamino-4,6-dinitrotoluene + 2 NAD+ + H2O (R08042, EC 1.-.-.-). Catalysed by N-ethylmaleimide reductase: WS51_09825, WS51_30310.
- 2-Fluorobenzoate <=> 2-Fluorocyclohexadiene-cis,cis-1,2-diol-1-carboxylate. 2-Fluorobenzoate + NADH + H+ + Oxygen <=> 2-Fluorocyclohexadiene-cis,cis-1,2-diol-1-carboxylate + NAD+ (R08100, EC 1.14.12.10). Catalysed by benzoate/toluate 1,2-dioxygenase subunit alpha: WS51_27250; benzoate/toluate 1,2-dioxygenase subunit beta: WS51_27255; benzoate/toluate 1,2-dioxygenase reductase component: WS51_27260.
- 2-Fluorobenzoate <=> 6-Fluorocyclohexadiene-cis,cis-1,2-diol-1-carboxylate. 2-Fluorobenzoate + NADH + H+ + Oxygen <=> 6-Fluorocyclohexadiene-cis,cis-1,2-diol-1-carboxylate + NAD+ (R08101, EC 1.14.12.10). Catalysed by benzoate/toluate 1,2-dioxygenase subunit alpha: WS51_27250; benzoate/toluate 1,2-dioxygenase subunit beta: WS51_27255; benzoate/toluate 1,2-dioxygenase reductase component: WS51_27260.
- 3-Fluorocatechol <=> 2-Fluoro-cis,cis-muconate. 3-Fluorocatechol + Oxygen <=> 2-Fluoro-cis,cis-muconate (R08114, EC 1.13.11.1). Catalysed by catechol 1,2-dioxygenase: WS51_02320, WS51_27245.
- 5-Fluoromuconolactone <=> 2-Maleylacetate. 5-Fluoromuconolactone + H2O <=> 2-Maleylacetate + Hydrofluoric acid (R08120, EC 3.1.1.45). Catalysed by carboxymethylenebutenolidase: WS51_02805.
- 4-Fluorocatechol <=> 3-Fluoro-cis,cis-muconate. 4-Fluorocatechol + Oxygen <=> 3-Fluoro-cis,cis-muconate (R08115, EC 1.13.11.1). Catalysed by catechol 1,2-dioxygenase: WS51_02320, WS51_27245.
- 3-Fluoro-cis,cis-muconate <=> 4-Fluoromuconolactone (R08116, EC 5.5.1.1). Catalysed by muconate cycloisomerase: WS51_02325, WS51_27235.
- 4-Fluoromuconolactone <=> 2-Maleylacetate. 4-Fluoromuconolactone + H2O <=> 2-Maleylacetate + Hydrofluoric acid (R08121, EC 3.1.1.45). Catalysed by carboxymethylenebutenolidase: WS51_02805.
- 3-Fluorobenzoate <=> 3-Fluorocyclohexadiene-cis,cis-1,2-diol-1-carboxylate. 3-Fluorobenzoate + NADH + Oxygen + H+ <=> 3-Fluorocyclohexadiene-cis,cis-1,2-diol-1-carboxylate + NAD+ (R08108, EC 1.14.12.10). Catalysed by benzoate/toluate 1,2-dioxygenase subunit alpha: WS51_27250; benzoate/toluate 1,2-dioxygenase subunit beta: WS51_27255; benzoate/toluate 1,2-dioxygenase reductase component: WS51_27260.
- 3-Fluorocyclohexadiene-cis,cis-1,2-diol-1-carboxylate <=> 3-Fluorocatechol. 3-Fluorocyclohexadiene-cis,cis-1,2-diol-1-carboxylate + NAD+ <=> 3-Fluorocatechol + NADH + CO2 + H+ (R08111, EC 1.3.1.25). Catalysed by dihydroxycyclohexadiene carboxylate dehydrogenase: benD.
- 3-Fluorobenzoate <=> 5-Fluorocyclohexadiene-cis,cis-1,2-diol-1-carboxylate. 3-Fluorobenzoate + NADH + H+ + Oxygen <=> 5-Fluorocyclohexadiene-cis,cis-1,2-diol-1-carboxylate + NAD+ (R08109, EC 1.14.12.10). Catalysed by benzoate/toluate 1,2-dioxygenase subunit alpha: WS51_27250; benzoate/toluate 1,2-dioxygenase subunit beta: WS51_27255; benzoate/toluate 1,2-dioxygenase reductase component: WS51_27260.
- 5-Fluorocyclohexadiene-cis,cis-1,2-diol-1-carboxylate <=> 4-Fluorocatechol. 5-Fluorocyclohexadiene-cis,cis-1,2-diol-1-carboxylate + NAD+ <=> 4-Fluorocatechol + NADH + CO2 + H+ (R08112, EC 1.3.1.25). Catalysed by dihydroxycyclohexadiene carboxylate dehydrogenase: benD.
- 4-Fluorobenzoate <=> 4-Fluorocyclohexadiene-cis,cis-1,2-diol-1-carboxylate. 4-Fluorobenzoate + NADH + H+ + Oxygen <=> 4-Fluorocyclohexadiene-cis,cis-1,2-diol-1-carboxylate + NAD+ (R08110, EC 1.14.12.10). Catalysed by benzoate/toluate 1,2-dioxygenase subunit alpha: WS51_27250; benzoate/toluate 1,2-dioxygenase subunit beta: WS51_27255; benzoate/toluate 1,2-dioxygenase reductase component: WS51_27260.
- 4-Fluorocyclohexadiene-cis,cis-1,2-diol-1-carboxylate <=> 4-Fluorocatechol. 4-Fluorocyclohexadiene-cis,cis-1,2-diol-1-carboxylate + NAD+ <=> 4-Fluorocatechol + NADH + CO2 + H+ (R08113, EC 1.3.1.25). Catalysed by dihydroxycyclohexadiene carboxylate dehydrogenase: benD.
- L-Fucose <=> L-Fucono-1,5-lactone. L-Fucose + NAD+ <=> L-Fucono-1,5-lactone + NADH + H+ (R08926, EC 1.1.1.122). Catalysed by D-threo-aldose 1-dehydrogenase: WS51_30150.
- L-Fucono-1,5-lactone <=> L-Fuconate. L-Fucono-1,5-lactone + H2O <=> L-Fuconate (R10689, EC 3.1.1.120). Catalysed by L-fucono-1,5-lactonase: WS51_08415, WS51_30155.
- L-Fuconate <=> 2-Dehydro-3-deoxy-L-fuconate. L-Fuconate <=> 2-Dehydro-3-deoxy-L-fuconate + H2O (R03688, EC 4.2.1.68). Catalysed by L-fuconate dehydratase: WS51_08440.
- 2-Dehydro-3-deoxy-L-fuconate <=> 2,4-Diketo-3-deoxy-L-fuconate. 2-Dehydro-3-deoxy-L-fuconate + NAD+ <=> 2,4-Diketo-3-deoxy-L-fuconate + NADH + H+ (R10690, EC 1.1.1.434). Catalysed by 2-dehydro-3-deoxy-L-fuconate 4-dehydrogenase: WS51_08450.
- Tetrachlorocatechol <=> Tetrachloro-cis,cis-muconate. Tetrachlorocatechol + Oxygen <=> Tetrachloro-cis,cis-muconate (R09134, EC 1.13.11.1). Catalysed by catechol 1,2-dioxygenase: WS51_02320, WS51_27245.
- 2,3,5-Trichlorodienelactone <=> 2,3,5-Trichloromaleylacetate. 2,3,5-Trichlorodienelactone + H2O <=> 2,3,5-Trichloromaleylacetate (R09136, EC 3.1.1.45). Catalysed by carboxymethylenebutenolidase: WS51_02805.
- 2,3,5-Trichloromaleylacetate <=> 2,4-Dichloro-3-oxoadipate. 2,3,5-Trichloromaleylacetate + 2 NADH + 2 H+ <=> 2,4-Dichloro-3-oxoadipate + 2 NAD+ + Hydrochloric acid (R09137, EC 1.3.1.32). Catalysed by maleylacetate reductase: WS51_01150.
- 2,3,5-Trichloromaleylacetate <=> 2,4-Dichloro-3-oxoadipate. 2,3,5-Trichloromaleylacetate + 2 NADPH + 2 H+ <=> 2,4-Dichloro-3-oxoadipate + 2 NADP+ + Hydrochloric acid (R09138, EC 1.3.1.32). Catalysed by maleylacetate reductase: WS51_01150.
- 3-Chloro-2-methyldienelactone <=> 3-Chloro-2-methylmaleylacetate. 3-Chloro-2-methyldienelactone + H2O <=> 3-Chloro-2-methylmaleylacetate (R09220, EC 3.1.1.45). Catalysed by carboxymethylenebutenolidase: WS51_02805.
- 2-Chloro-5-methyl-cis-dienelactone <=> 2-Chloro-5-methylmaleylacetate. 2-Chloro-5-methyl-cis-dienelactone + H2O <=> 2-Chloro-5-methylmaleylacetate (R09222, EC 3.1.1.45). Catalysed by carboxymethylenebutenolidase: WS51_02805.
- 2-Chloro-5-methylmaleylacetate <=> 5-Methylmaleylacetate. 2-Chloro-5-methylmaleylacetate + NADH + H+ <=> 5-Methylmaleylacetate + NAD+ + Hydrochloric acid (R09223, EC 1.3.1.32). Catalysed by maleylacetate reductase: WS51_01150.
- 5-Methylmaleylacetate <=> 2-Methyl-3-oxoadipate. 5-Methylmaleylacetate + NADH + H+ <=> 2-Methyl-3-oxoadipate + NAD+ (R09224, EC 1.3.1.32). Catalysed by maleylacetate reductase: WS51_01150.
- Gallate <=> (1E)-4-Oxobut-1-ene-1,2,4-tricarboxylate. Gallate + Oxygen <=> (1E)-4-Oxobut-1-ene-1,2,4-tricarboxylate (R09565, EC 1.13.11.57). Catalysed by gallate dioxygenase: WS51_29490.
- 1D-chiro-Inositol <=> 1-Keto-D-chiro-inositol. 1D-chiro-Inositol + NAD+ <=> 1-Keto-D-chiro-inositol + NADH + H+ (R09951, EC 1.1.1.369). Catalysed by myo-inositol 2-dehydrogenase / D-chiro-inositol 1-dehydrogenase: WS51_17370.
- Epiandrosterone <=> 5alpha-Androstane-3,17-dione. Epiandrosterone + NAD+ <=> 5alpha-Androstane-3,17-dione + NADH + H+ (R09956, EC 1.1.1.51). Catalysed by 3(or 17)beta-hydroxysteroid dehydrogenase: WS51_05535.
- Dehydroepiandrosterone <=> 5-Androstene-3,17-dione. Dehydroepiandrosterone + NAD+ <=> 5-Androstene-3,17-dione + NADH + H+ (R09957, EC 1.1.1.51). Catalysed by 3(or 17)beta-hydroxysteroid dehydrogenase: WS51_05535.
- 5-Androstene-3,17-dione <=> Androstenedione (R09955, EC 5.3.3.1). Catalysed by steroid Delta-isomerase: WS51_10405.
- Methanesulfonic acid <=> Sulfite. Methanesulfonic acid + Reduced FMN + Oxygen <=> FMN + Sulfite + H2O + Formaldehyde (R10206, EC 1.14.14.34, 1.14.14.5). Catalysed by FMN reductase: WS51_09060; alkanesulfonate monooxygenase: WS51_04635, WS51_18090.
- beta-L-Fucopyranose <=> L-Fucono-1,5-lactone. beta-L-Fucopyranose + NADP+ <=> L-Fucono-1,5-lactone + NADPH + H+ (R13105, EC 1.1.1.435). Catalysed by L-fucose dehydrogenase: WS51_08435.
- 3,24-Dioxocholest-4-en-26-oyl-CoA <=> 3-Oxochol-4-en-24-oyl-CoA. 3,24-Dioxocholest-4-en-26-oyl-CoA + CoA <=> 3-Oxochol-4-en-24-oyl-CoA + Propanoyl-CoA (R13467, EC 2.3.1.16). Catalysed by acetyl-CoA acyltransferase: WS51_05750, WS51_05780, WS51_19905, WS51_23970.
- 3,22-Dioxochol-4-en-24-oyl-CoA <=> 3-Oxopregnene-20-carboxyl-CoA. 3,22-Dioxochol-4-en-24-oyl-CoA + CoA <=> 3-Oxopregnene-20-carboxyl-CoA + Acetyl-CoA (R13471, EC 2.3.1.16). Catalysed by acetyl-CoA acyltransferase: WS51_05750, WS51_05780, WS51_19905, WS51_23970.
- (2E)-3-[(3aS,4S,5R,7aS)-5-Hydroxy-7a-methyl-1-oxooctahydro-1H-inden-4-yl]prop-2-enoyl-CoA <=> 3-[(3aS,4S,5R,7aS)-5-Hydroxy-7a-methyl-1-oxooctahydro-1H-inden-4-yl]-3-hydroxypropanoyl-CoA. (2E)-3-[(3aS,4S,5R,7aS)-5-Hydroxy-7a-methyl-1-oxooctahydro-1H-inden-4-yl]prop-2-enoyl-CoA + H2O <=> 3-[(3aS,4S,5R,7aS)-5-Hydroxy-7a-methyl-1-oxooctahydro-1H-inden-4-yl]-3-hydroxypropanoyl-CoA (R13477, EC 4.2.1.-). Catalysed by enoyl-CoA hydratase: WS51_05755.
- 3-[(3aS,4S,5R,7aS)-5-Hydroxy-7a-methyl-1-oxooctahydro-1H-inden-4-yl]-3-oxopropanoyl-CoA <=> (3aS,4S,5R,7aS)-5-Hydroxy-7a-methyl-1-oxooctahydro-1H-indene-4-carboxyl-CoA + Acetyl-CoA. 3-[(3aS,4S,5R,7aS)-5-Hydroxy-7a-methyl-1-oxooctahydro-1H-inden-4-yl]-3-oxopropanoyl-CoA + CoA <=> (3aS,4S,5R,7aS)-5-Hydroxy-7a-methyl-1-oxooctahydro-1H-indene-4-carboxyl-CoA + Acetyl-CoA (R13479, EC 2.3.1.16). Catalysed by acetyl-CoA acyltransferase: WS51_05750, WS51_05780, WS51_19905, WS51_23970.
- (3aS,4S,5R,7aS)-5-Hydroxy-7a-methyl-1-oxooctahydro-1H-indene-4-carboxyl-CoA <=> (7aS)-7a-Methyl-1,5-dioxo-2,3,5,6,7,7a-hexahydro-1H-indene-4-carboxyl-CoA (R13480). Catalysed by hydroxylacyl dehydrogenase: WS51_05760; acyl-CoA dehydrogenase: WS51_05800.
- (3R)-2-(2-carboxyethyl)-3-methyl-6-oxocyclohex-1-ene-1-carboxyl-CoA <=> 9-Carboxy-6-methyl-3,7-dioxononanoyl-CoA. (3R)-2-(2-carboxyethyl)-3-methyl-6-oxocyclohex-1-ene-1-carboxyl-CoA + H2O <=> 9-Carboxy-6-methyl-3,7-dioxononanoyl-CoA (R13482, EC 4.1.-.-). Catalysed by COCHEA-CoA hydrolase alpha subunit: WS51_05815; COCHEA-CoA hydrolase beta subunit: WS51_05810.
- 9-Carboxy-6-methyl-3,7-dioxononanoyl-CoA <=> 7-Carboxy-4-methyl-5-oxoheptanoyl-CoA. 9-Carboxy-6-methyl-3,7-dioxononanoyl-CoA + CoA <=> 7-Carboxy-4-methyl-5-oxoheptanoyl-CoA + Acetyl-CoA (R13483, EC 2.3.1.16). Catalysed by acetyl-CoA acyltransferase: WS51_05750, WS51_05780, WS51_19905, WS51_23970.
- 4-Nitrobenzoate <=> 4-Hydroxylaminobenzoate. 4-Nitrobenzoate + 2 NADPH + 2 H+ <=> 4-Hydroxylaminobenzoate + 2 NADP+ + H2O (R13557, EC 1.7.1.-). Catalysed by 4-nitrobenzoate reductase: WS51_25605.
- Guanidine <=> Carboxyguanidine. ATP + Guanidine + HCO3- <=> ADP + Orthophosphate + Carboxyguanidine (R13626, EC 6.3.4.26). Catalysed by urea/guanidine carboxylase: WS51_26365.
- Carboxyguanidine <=> Urea-1-carboxylate. Carboxyguanidine + H2O <=> Urea-1-carboxylate + Ammonia (R13628, EC 3.5.1.140). Catalysed by carboxyguanidine deiminase: WS51_26355; carboxyguanidine deiminase: WS51_26360.

[Other genes on the map]
- WS51_10195: CoA-transferase [K01796; EC 5.1.99.4]
- WS51_09500: ribose ABC transporter [K02431; EC 5.1.3.29]
- WS51_20945: 2Fe-2S ferredoxin [K04755]
- WS51_29635: dimethyl sulfone monooxygenase SfnG [K17228; EC 1.14.14.35]
- WS51_10605: p-hydroxycinnamoyl CoA hydratase/lyase [K18383; EC 4.1.2.61]
- WS51_05770: acyl-CoA dehydrogenase [K28221; EC 1.3.99.-]
- WS51_05765: acyl-CoA dehydrogenase [K28222; EC 1.3.99.-]
- WS51_05775: short-chain dehydrogenase [K28225; EC 1.1.-.-]
- WS51_05795: enoyl-CoA hydratase [K28227; EC 4.1.-.-]
- WS51_05790: acyl-CoA dehydrogenase [K28230; EC 1.3.99.-]
- WS51_05785: acyl-CoA dehydrogenase [K28231; EC 1.3.99.-]
- WS51_05805: enoyl-CoA hydratase [K28232; EC 4.2.1.-]

[Modules complete in this genome]
- Pentose phosphate pathway (Pentose phosphate cycle) (M00004)
- Pentose phosphate pathway, oxidative phase, glucose-6P => ribulose-5P (M00006)
- Pentose phosphate pathway, non-oxidative phase, fructose-6P => ribose-5P (M00007)
- Entner-Doudoroff pathway, glucose-6P => glyceraldehyde-3P + pyruvate (M00008)
- Assimilatory sulfate reduction, sulfate => H2S (M00176)
- Homoprotocatechuate degradation, homoprotocatechuate => 2-oxohept-3-enedioate (M00533)
- Benzene degradation, benzene => catechol (M00548)
- Dissimilatory nitrate reduction, nitrate => ammonia (M00530)
- Benzoate degradation, benzoate => catechol / methylbenzoate => methylcatechol (M00551)
- Anthranilate degradation, anthranilate => catechol (M00637)
- Catechol ortho-cleavage, catechol => 3-oxoadipate (M00568)
- Catechol meta-cleavage, catechol => acetyl-CoA / 4-methylcatechol => propanoyl-CoA (M00569)
- Phosphate acetyltransferase-acetate kinase pathway, acetyl-CoA => acetate (M00579)
- CAM (Crassulacean acid metabolism), dark (M00168)
- Ectoine degradation, ectoine => aspartate (M00919)
- Methylcitrate cycle (M00982)
